Pathway: Fatty acid degradation - Sphingopyxis sp. OPL5
KEGG pathway spog00071
Organism: Sphingopyxis sp. OPL5 (Prokaryotes > Bacteria > Alphaproteobacteria > Sphingopyxis)
Genes are placed on KEGG's reference pathway by orthology. The organism may not use every step.
Only part of this genome's gene assignments is listed here.
Class: Metabolism > Lipid metabolism

[Reactions]
* Palmitoyl-CoA => trans-Hexadec-2-enoyl-CoA. Palmitoyl-CoA + FAD <=> trans-Hexadec-2-enoyl-CoA + FADH2 (R01279, EC 1.3.8.7). Catalysed by acyl-CoA dehydrogenase: EEB18_003840, EEB18_020250.
* Tetradecanoyl-CoA => trans-Tetradec-2-enoyl-CoA. Tetradecanoyl-CoA + FAD <=> trans-Tetradec-2-enoyl-CoA + FADH2 (R03990, EC 1.3.8.7). Catalysed by acyl-CoA dehydrogenase: EEB18_003840, EEB18_020250.
* Lauroyl-CoA => 2-trans-Dodecenoyl-CoA. Lauroyl-CoA + FAD <=> 2-trans-Dodecenoyl-CoA + FADH2 (R03857, EC 1.3.8.7). Catalysed by acyl-CoA dehydrogenase: EEB18_003840, EEB18_020250.
* Decanoyl-CoA => trans-Dec-2-enoyl-CoA. Decanoyl-CoA + FAD <=> trans-Dec-2-enoyl-CoA + FADH2 (R04754, EC 1.3.8.7). Catalysed by acyl-CoA dehydrogenase: EEB18_003840, EEB18_020250.
* Octanoyl-CoA => trans-Oct-2-enoyl-CoA. Octanoyl-CoA + FAD <=> trans-Oct-2-enoyl-CoA + FADH2 (R03777, EC 1.3.8.7). Catalysed by acyl-CoA dehydrogenase: EEB18_003840, EEB18_020250.
* Hexanoyl-CoA => trans-Hex-2-enoyl-CoA. Hexanoyl-CoA + FAD <=> trans-Hex-2-enoyl-CoA + FADH2 (R04751, EC 1.3.8.7). Catalysed by acyl-CoA dehydrogenase: EEB18_003840, EEB18_020250.
* Butanoyl-CoA => Crotonoyl-CoA. Butanoyl-CoA + FAD <=> FADH2 + Crotonoyl-CoA (R01175, EC 1.3.8.7). Catalysed by acyl-CoA dehydrogenase: EEB18_003840, EEB18_020250.
* Hexadecanoic acid <=> Palmitoyl-CoA. ATP + Hexadecanoic acid + CoA <=> AMP + Palmitoyl-CoA + Diphosphate (R01280, EC 6.2.1.3). Catalysed by long-chain-fatty-acid---CoA ligase: EEB18_013620.
* Primary alcohol <=> Aldehyde. Primary alcohol + NAD+ <=> Aldehyde + NADH + H+ (R00623, EC 1.1.1.1). Catalysed by S-(hydroxymethyl)glutathione dehydrogenase / alcohol dehydrogenase: EEB18_015400.
* Aldehyde <=> Fatty acid. Aldehyde + NAD+ + H2O <=> Fatty acid + NADH + H+ (R00631, EC 1.2.1.3). Catalysed by aldehyde dehydrogenase (NAD+): EEB18_020010.

[Modules complete in this genome]
* beta-Oxidation, acyl-CoA synthesis (M00086)
* beta-Oxidation (M00087)
